Membrane bioenergetics in an organism or community that the file does not name
Subsystem of SRR9220065.asm1 (Gibbons-Lab/2021_microbiome_course_data), a genome-scale metabolic model of an organism or community that the file does not name. It holds 5 reactions and 16 genes.
The model file names no subsystems; reactions are grouped by the subsystem or pathway that their identifiers have in BiGG, VMH, KEGG or MetaCyc, so a group may be only a fragment of its pathway.

1. Menaquinol oxidase  71 protons
   2 H+ [cytosol] + Menaquinol 7 [cytosol] + 0.5 O2 [cytosol] -> H2O [cytosol] + 2 H+ [extracellular space] + Menaquinone 7 [cytosol]
   Genes: (k141_361_66 and k141_361_67) or (k141_692_203 and k141_760_30) or (k141_692_203 and k141_692_293 and k141_692_294 and k141_760_30)

2. Menauinol oxidase  72 protons
   4 H+ [cytosol] + Menaquinol 7 [cytosol] + 0.5 O2 [cytosol] -> H2O [cytosol] + 4 H+ [extracellular space] + Menaquinone 7 [cytosol]
   Genes: k141_361_65 and k141_361_66 and k141_361_67

3. FMN reductase  NADPH dependent
   FMN C17H19N4O9P + H+ + NADPH -> Flavin mononucleotide reduced C17H21N4O9P + NADP+  (cytosol)
   Genes: k141_692_329

4. Heme O synthase, EC 2.5.1.-
   Farnesyl diphosphate + H2O + Protoheme -> Heme O C49H56FeN4O5 + Diphosphate  (cytosol)
   Genes: k141_361_69

5. Nitrate reductase
   2 H+ [cytosol] + Menaquinol 7 [cytosol] + Nitrate [cytosol] -> H2O [cytosol] + 2 H+ [extracellular space] + Menaquinone 7 [cytosol] + Nitrite [cytosol]
   Genes: k141_287_157 or (k141_287_157 and k141_598_181) or (k141_160_10 and k141_160_11 and k141_160_12) or (k141_160_10 and k141_160_13 and k141_230_27)